# Pyrimidine metabolism - Staphylococcus epidermidis SEI
KEGG pathway seps00240
Organism: Staphylococcus epidermidis SEI (Prokaryotes > Bacteria > Bacilli > Staphylococcus)
The steps and any description are KEGG's general ones. This genome's genes are matched to them by orthology.
Class: Metabolism > Nucleotide metabolism

[Pyrimidine ribonucleotide biosynthesis, UMP => UDP/UTP,CDP/CTP (module M00052, complete in this genome)]
(1) UMP <=> UDP. ATP + UMP <=> ADP + UDP (R00158, EC 2.7.4.22). Catalysed by uridylate kinase: pyrH (DP17_2264).
(2) UDP <=> UTP. ATP + UDP <=> ADP + UTP (R00156, EC 2.7.4.6). Catalysed by nucleoside-diphosphate kinase: ndk (DP17_119).
(3) UTP => CTP. ATP + UTP + Ammonia <=> ADP + Orthophosphate + CTP (R00571, EC 6.3.4.2). Catalysed by CTP synthase: pyrG (DP17_670). Alternatively: ATP + UTP + L-Glutamine + H2O <=> ADP + Orthophosphate + CTP + L-Glutamate (R00573, EC 6.3.4.2). Catalysed by CTP synthase: pyrG.
(4) CTP <=> CDP. ATP + CDP <=> ADP + CTP (R00570, EC 2.7.4.6). Catalysed by nucleoside-diphosphate kinase: ndk.

[Deoxyribonucleotide biosynthesis, ADP/GDP/CDP/UDP => dATP/dGTP/dCTP/dUTP (module M00053, complete in this genome)]
(1) ADP => dADP. dADP + Thioredoxin disulfide + H2O <=> Thioredoxin + ADP (R02017, EC 1.17.4.1). Catalysed by ribonucleoside-diphosphate reductase alpha chain: DP17_1808; ribonucleoside-diphosphate reductase beta chain: DP17_1809.
(2) dADP => dATP. ATP + dADP <=> ADP + dATP (R01137, EC 2.7.4.6). Catalysed by nucleoside-diphosphate kinase: ndk.
(3) New starting compound: GDP => dGDP. dGDP + Thioredoxin disulfide + H2O <=> GDP + Thioredoxin (R02019, EC 1.17.4.1). Catalysed by ribonucleoside-diphosphate reductase alpha chain: DP17_1808; ribonucleoside-diphosphate reductase beta chain: DP17_1809.
(4) dGDP => dGTP. ATP + dGDP <=> ADP + dGTP (R01857, EC 2.7.4.6). Catalysed by nucleoside-diphosphate kinase: ndk.
(5) New starting compound: CDP => dCDP. dCDP + Thioredoxin disulfide + H2O <=> Thioredoxin + CDP (R02024, EC 1.17.4.1). Catalysed by ribonucleoside-diphosphate reductase alpha chain: DP17_1808; ribonucleoside-diphosphate reductase beta chain: DP17_1809.
(6) dCDP <=> dCTP. ATP + dCDP <=> ADP + dCTP (R02326, EC 2.7.4.6). Catalysed by nucleoside-diphosphate kinase: ndk.
(7) New starting compound: UDP => dUDP. dUDP + Thioredoxin disulfide + H2O <=> Thioredoxin + UDP (R02018, EC 1.17.4.1). Catalysed by ribonucleoside-diphosphate reductase alpha chain: DP17_1808; ribonucleoside-diphosphate reductase beta chain: DP17_1809.
(8) dUDP <=> dUTP. ATP + dUDP <=> ADP + dUTP (R02331, EC 2.7.4.6). Catalysed by nucleoside-diphosphate kinase: ndk.

[De novo pyrimidine biosynthesis, glutamine (+ PRPP) => UMP (module M00051, partly present)]
(1) L-Glutamine => Carbamoyl phosphate. 2 ATP + L-Glutamine + HCO3- + H2O <=> 2 ADP + Orthophosphate + L-Glutamate + Carbamoyl phosphate (R00575, EC 6.3.5.5). Catalysed by carbamoyl-phosphate synthase large subunit: carB (DP17_2210); carbamoyl-phosphate synthase small subunit: carA (DP17_2209).
(2) Carbamoyl phosphate => N-Carbamoyl-L-aspartate. Carbamoyl phosphate + L-Aspartate <=> Orthophosphate + N-Carbamoyl-L-aspartate (R01397, EC 2.1.3.2). Catalysed by aspartate carbamoyltransferase catalytic subunit: pyrB (DP17_2207).
(3) N-Carbamoyl-L-aspartate <=> (S)-Dihydroorotate. (S)-Dihydroorotate + H2O <=> N-Carbamoyl-L-aspartate (R01993, EC 3.5.2.3). Catalysed by dihydroorotase: pyrC (DP17_2208).
(4) (S)-Dihydroorotate <=> Orotate. (S)-Dihydroorotate + Fumarate <=> Orotate + Succinate (R01867, EC 1.3.98.1). Catalysed by dihydroorotate dehydrogenase (fumarate): pyrD (DP17_1072).
(5) Orotate + 5-Phospho-alpha-D-ribose 1-diphosphate <=> Orotidine 5'-phosphate. Orotidine 5'-phosphate + Diphosphate <=> Orotate + 5-Phospho-alpha-D-ribose 1-diphosphate (R01870, EC 2.4.2.10). Catalysed by orotate phosphoribosyltransferase: pyrE (DP17_2212).
(6) Orotidine 5'-phosphate => UMP. Orotidine 5'-phosphate <=> UMP + CO2 (R00965, EC 4.1.1.23). Catalysed by orotidine-5'-phosphate decarboxylase: pyrF (DP17_2211).

[Pyrimidine deoxyribonucleotide biosynthesis, UDP => dTTP (module M00938, partly present)]
(1) UDP => dUDP. Reaction R02018 (DP17_1808, DP17_1809), as in step 7 of module M00053.
(2) dUDP <=> dUTP. Reaction R02331 (ndk), as in step 8 of module M00053.
(3) dUTP => dUMP. Reaction R02100. No gene is listed for this step.
(4) dUMP => dTMP. dUMP + 5,10-Methylenetetrahydrofolate <=> Dihydrofolate + dTMP (R02101, EC 2.1.1.45). Catalysed by thymidylate synthase: thyA (DP17_86).
(5) dTMP => dTDP. ATP + dTMP <=> ADP + dTDP (R02094, EC 2.7.4.9). Catalysed by dTMP kinase: tmk (DP17_1540).
(6) dTDP <=> dTTP. ATP + dTDP <=> ADP + dTTP (R02093, EC 2.7.4.6). Catalysed by nucleoside-diphosphate kinase: ndk.

[Further reactions]
Uracil => UMP. UMP + Diphosphate <=> Uracil + 5-Phospho-alpha-D-ribose 1-diphosphate (R00966, EC 2.4.2.9). Catalysed by uracil phosphoribosyltransferase: upp (DP17_654); pyrimidine operon attenuation protein / uracil phosphoribosyltransferase: pyrR (DP17_2205).
Uridine => UMP. ATP + Uridine <=> ADP + UMP (R00964, EC 2.7.1.48). Catalysed by uridine kinase: udk (DP17_252).
Uridine => UMP. UTP + Uridine <=> UDP + UMP (R00967). Catalysed by uridine kinase: udk.
Uridine => UMP. GTP + Uridine <=> GDP + UMP (R00968, EC 2.7.1.48). Catalysed by uridine kinase: udk.
Uridine => UMP. ITP + Uridine <=> IDP + UMP (R00970). Catalysed by uridine kinase: udk.
Uridine <=> Uracil. Uridine + Orthophosphate <=> Uracil + alpha-D-Ribose 1-phosphate (R01876, EC 2.4.2.2). Catalysed by pyrimidine-nucleoside phosphorylase: pdp (DP17_681).
Uridine => UMP. dGTP + Uridine <=> dGDP + UMP (R01880). Catalysed by uridine kinase: udk.
Uridine => UMP. dTTP + Uridine <=> dTDP + UMP (R02097). Catalysed by uridine kinase: udk.
Uridine => UMP. dCTP + Uridine <=> dCDP + UMP (R02327). Catalysed by uridine kinase: udk.
Uridine => UMP. dUTP + Uridine <=> dUDP + UMP (R02332). Catalysed by uridine kinase: udk.
dUMP => dUDP. ATP + dUMP <=> ADP + dUDP (R02098, EC 2.7.4.9). Catalysed by dTMP kinase: tmk.
Deoxyuridine => dUMP. ATP + Deoxyuridine <=> ADP + dUMP (R02099, EC 2.7.1.21). Catalysed by thymidine kinase: tdk (DP17_661).
Deoxyuridine <=> Uracil. Deoxyuridine + Orthophosphate <=> Uracil + 2-Deoxy-D-ribose 1-phosphate (R02484, EC 2.4.2.2). Catalysed by pyrimidine-nucleoside phosphorylase: pdp.
Thymidine => dTMP. ATP + Thymidine <=> ADP + dTMP (R01567, EC 2.7.1.21). Catalysed by thymidine kinase: tdk.
Thymidine <=> Thymine + 2-Deoxy-D-ribose 1-phosphate. Thymidine + Orthophosphate <=> Thymine + 2-Deoxy-D-ribose 1-phosphate (R01570, EC 2.4.2.2). Catalysed by pyrimidine-nucleoside phosphorylase: pdp.
UTP => dUTP. UTP + Formate <=> dUTP + CO2 + H2O (R11635, EC 1.1.98.6). Catalysed by ribonucleoside-triphosphate reductase (formate): nrdD (DP17_1108).
Cytosine <=> Cytidine. Cytidine + Orthophosphate <=> Cytosine + alpha-D-Ribose 1-phosphate (R02296, EC 2.4.2.2). Catalysed by pyrimidine-nucleoside phosphorylase: pdp.
Cytidine => CMP. ATP + Cytidine <=> ADP + CMP (R00513, EC 2.7.1.48). Catalysed by uridine kinase: udk.
Cytidine => CMP. UTP + Cytidine <=> UDP + CMP (R00516). Catalysed by uridine kinase: udk.
CMP <=> CDP. ATP + CMP <=> ADP + CDP (R00512, EC 2.7.4.25). Catalysed by CMP/dCMP kinase: cmk (DP17_127).
dCMP => dUMP. dCMP + H2O <=> dUMP + Ammonia (R01663, EC 3.5.4.12). Catalysed by dCMP deaminase: DP17_232.
Deoxycytidine => dCMP. ATP + Deoxycytidine <=> ADP + dCMP (R01666, EC 2.7.1.74). Catalysed by deoxyadenosine/deoxycytidine kinase: DP17_1635.
dCMP <=> dCDP. ATP + dCMP <=> ADP + dCDP (R01665, EC 2.7.4.25). Catalysed by CMP/dCMP kinase: cmk.
2'-Deoxy-5-hydroxymethylcytidine-5'-diphosphate => 2'-Deoxy-5-hydroxymethylcytidine-5'-triphosphate. 2'-Deoxy-5-hydroxymethylcytidine-5'-diphosphate + ATP <=> 2'-Deoxy-5-hydroxymethylcytidine-5'-triphosphate + ADP (R00139, EC 2.7.4.6). Catalysed by nucleoside-diphosphate kinase: ndk.
Deoxycytidine => Deoxyuridine. Deoxycytidine + H2O <=> Deoxyuridine + Ammonia (R02485, EC 3.5.4.5). Catalysed by cytidine deaminase: cdd (DP17_212).
Cytidine => CMP. GTP + Cytidine <=> GDP + CMP (R00517, EC 2.7.1.48). Catalysed by uridine kinase: udk.
Cytidine => CMP. dATP + Cytidine <=> dADP + CMP (R01548). Catalysed by uridine kinase: udk.
Cytidine => Uridine. Cytidine + H2O <=> Uridine + Ammonia (R01878, EC 3.5.4.5). Catalysed by cytidine deaminase: cdd.
Cytidine => CMP. dGTP + Cytidine <=> dGDP + CMP (R02091). Catalysed by uridine kinase: udk.
Cytidine => CMP. dCTP + Cytidine <=> dCDP + CMP (R02371). Catalysed by uridine kinase: udk.
Cytidine => CMP. dUTP + Cytidine <=> dUDP + CMP (R02372). Catalysed by uridine kinase: udk.
CTP => dCTP. CTP + Formate <=> dCTP + CO2 + H2O (R11636, EC 1.1.98.6). Catalysed by ribonucleoside-triphosphate reductase (formate): nrdD.
2',3'-Cyclic UMP => 3'-UMP. 2',3'-Cyclic UMP + H2O <=> 3'-UMP (R03538, EC 3.1.4.16). Catalysed by 2',3'-cyclic-nucleotide 2'-phosphodiesterase / 3'-nucleotidase: DP17_1188; 2',3'-cyclic-nucleotide 2'-phosphodiesterase: DP17_2294.
3'-UMP => Uridine. 3'-UMP + H2O <=> Uridine + Orthophosphate (R01877, EC 3.1.3.6). Catalysed by 2',3'-cyclic-nucleotide 2'-phosphodiesterase / 3'-nucleotidase: DP17_1188.
2',3'-Cyclic CMP => 3'-CMP. 2',3'-Cyclic CMP + H2O <=> 3'-CMP (R03929, EC 3.1.4.16). Catalysed by 2',3'-cyclic-nucleotide 2'-phosphodiesterase / 3'-nucleotidase: DP17_1188; 2',3'-cyclic-nucleotide 2'-phosphodiesterase: DP17_2294.
3'-CMP => Cytidine. 3'-CMP + H2O <=> Cytidine + Orthophosphate (R02370, EC 3.1.3.6). Catalysed by 2',3'-cyclic-nucleotide 2'-phosphodiesterase / 3'-nucleotidase: DP17_1188.

[Modules complete in this genome]
Pyrimidine ribonucleotide biosynthesis, UMP => UDP/UTP,CDP/CTP (M00052)
Deoxyribonucleotide biosynthesis, ADP/GDP/CDP/UDP => dATP/dGTP/dCTP/dUTP (M00053)
